One subsystem of Oscillatoria-nigro-viridis (paromita98/RECONSTRUCTION-OF-GENOME-SCALE-METABOLIC-MODEL), a genome-scale metabolic model of an organism or community that the file does not name: 4 reactions and 10 genes.

reaction | equation | compartment | EC | gene rule | PMID
ATP phosphohydrolase (protein-secreting) | H2O + ATP → Phosphate + H+ + ADP | cytosol | 7.1.2.2, 3.6.3.14 | (NC_019729_1_1818653_1817271 and NC_019729_1_2133507_2134922) or NC_019729_1_2067097_2065625 or NC_019729_1_3530914_3530168 or NC_019729_1_3712547_3711777 or NC_019729_1_4109895_4111391 or NC_019729_1_4946256_4947989 or NC_019729_1_5231534_5232694 or NC_019729_1_5794789_5793719 | -
UDP-N-acetyl-D-glucosamine 2-epimerase | H2O + UDP-N-acetylglucosamine → UDP + N-Acetyl-D-mannosamine | cytosol | 5.1.3.14 | NC_019729_1_2467256_2468347 | -
UDP-N-acetyl-D-glucosamine 2-epimerase | UDP-N-acetylglucosamine ⇌ UDP-N-acetyl-D-mannosamine | cytosol | 5.1.3.14 | NC_019729_1_2467256_2468347 | -
N-acetyl-D-mannosamine N-acetylmannosaminohydrolase | H2O + UDP-N-acetyl-D-mannosamine → UDP + N-Acetyl-D-mannosamine | cytosol | 5.1.3.14 | NC_019729_1_2467256_2468347 | -

Subsystem: poly(ribitol phosphate) wall teichoic acid biosynthesis II (S. aureus)